AGORA2 Acinetobacter baumannii SDF: Transport, periplasmatic (part 2 of 2)
Organism: Acinetobacter baumannii SDF
270 reactions.

reaction | equation | compartment | EC | gene rule | PMID
H2Otex: Water diffusion extracellular to periplasm | H2O [extracellular space] <-> H2O [periplasm] | several | - | - | -
H2Otpp: H2O Transport via Diffusion, periplasmatic | H2O [periplasm] <-> H2O [cytosol] | several | - | - | -
H2Stex: Hydrogen sulfide diffusion extracellular to periplasm | Hydrogen sulfide [extracellular space] <-> Hydrogen sulfide [periplasm] | several | - | - | -
H2Stpp: h2s transport (diffusion), periplasmatic | Hydrogen sulfide [periplasm] <-> Hydrogen sulfide [cytosol] | several | - | - | -
HDCAtex: Hexadecanoate (n-C16:0) diffusion extracellular to periplasm | Hexadecanoate (n-C16:0) [extracellular space] <-> Hexadecanoate (n-C16:0) [periplasm] | several | - | - | -
HDCAt2pp: Hexadecanoate transport via proton symport, periplasmatic | H+ [periplasm] + Hexadecanoate (n-C16:0) [periplasm] -> H+ [cytosol] + Hexadecanoate (n-C16:0) [cytosol] | several | - | - | -
HEXStex: hexanesulfonate diffusion extracellular to periplasm | hexanesulfonate [extracellular space] <-> hexanesulfonate [periplasm] | several | - | - | -
HEXSabcpp: hexanesulfonate transport via ABC system, periplasmatic | ATP [cytosol] + H2O [cytosol] + hexanesulfonate [periplasm] -> ADP [cytosol] + H+ [cytosol] + hexanesulfonate [cytosol] + phosphate [cytosol] | several | - | - | -
HG2abcpp: Mercury (Hg+2) ABC transporter, periplasmatic | ATP [cytosol] + H2O [cytosol] + Hg2+ [cytosol] -> ADP [cytosol] + H+ [cytosol] + Hg2+ [periplasm] + phosphate [cytosol] | several | - | - | -
HG2tex: Hg2+ diffusion extracellular to periplasm | Hg2+ [extracellular space] <-> Hg2+ [periplasm] | several | - | - | -
HIS_Ltex: L-histidine diffusion extracellular to periplasm | L-histidine [extracellular space] <-> L-histidine [periplasm] | several | - | - | -
HISCAT1pp: Transport of L-Histidine by Y+ Transporter, periplasmatic | L-histidine [cytosol] <-> L-histidine [periplasm] | several | - | - | -
HISabcpp: L-histidine transport via ABC system, periplasmatic | ATP [cytosol] + H2O [cytosol] + L-histidine [periplasm] -> ADP [cytosol] + H+ [cytosol] + L-histidine [cytosol] + phosphate [cytosol] | several | 3.6.3.21 | - | -
HISt2pp: L histidine transport in via proton symport, periplasmatic | H+ [periplasm] + L-histidine [periplasm] -> H+ [cytosol] + L-histidine [cytosol] | several | - | - | -
HXANtex: Hypoxanthine diffusion extracellular to periplasm | Hypoxanthine [extracellular space] <-> Hypoxanthine [periplasm] | several | - | - | -
HYXNtpp: Hypoxanthine Transport, periplasmatic | Hypoxanthine [periplasm] <-> Hypoxanthine [cytosol] | several | - | - | -
Htex: proton diffusion extracellular to periplasm | H+ [extracellular space] <-> H+ [periplasm] | several | - | - | -
ILE_Ltex: L-isoleucine diffusion extracellular to periplasm | L-isoleucine [extracellular space] <-> L-isoleucine [periplasm] | several | - | - | -
ILEt2rpp: L-isoleucine reversible transport via proton symport, periplasmatic | H+ [periplasm] + L-isoleucine [periplasm] <-> H+ [cytosol] + L-isoleucine [cytosol] | several | - | - | -
ILEt4pp: Transport of L-Isoleucine  via Sodium Symport, periplasmatic | L-isoleucine [periplasm] + Sodium [periplasm] -> L-isoleucine [cytosol] + Sodium [cytosol] | several | - | - | -
ISETACtex: Isethionic acid diffusion extracellular to periplasm | Isethionic acid [extracellular space] <-> Isethionic acid [periplasm] | several | - | - | -
ISETACabcpp: isethionate transport via ABC system, periplasmatic | ATP [cytosol] + H2O [cytosol] + Isethionic acid [periplasm] -> ADP [cytosol] + H+ [cytosol] + Isethionic acid [cytosol] + phosphate [cytosol] | several | - | - | -
LAC_Dtex: D-lactate diffusion extracellular to periplasm | D-lactate [extracellular space] <-> D-lactate [periplasm] | several | - | - | -
D_LACt2pp: D-Lactate Transport via Proton Symport, periplasmatic | H+ [periplasm] + D-lactate [periplasm] <-> H+ [cytosol] + D-lactate [cytosol] | several | - | - | -
LAC_Ltex: L-lactate diffusion extracellular to periplasm | L-lactate [extracellular space] <-> L-lactate [periplasm] | several | - | - | -
L_LACt2rpp: L-Lactate Reversible Transport via Proton Symport, periplasmatic | H+ [periplasm] + L-lactate [periplasm] <-> H+ [cytosol] + L-lactate [cytosol] | several | - | - | -
LCYSTtex: L-cysteate(1-) diffusion extracellular to periplasm | L-cysteate(1-) [extracellular space] <-> L-cysteate(1-) [periplasm] | several | - | - | -
LCYSTabcpp: L-cysteate transport via ABC system, periplasmatic | L-cysteate(1-) [periplasm] + ATP [cytosol] + H2O [cytosol] -> L-cysteate(1-) [cytosol] + ADP [cytosol] + H+ [cytosol] + phosphate [cytosol] | several | - | - | -
LEU_Ltex: L-leucine diffusion extracellular to periplasm | L-leucine [extracellular space] <-> L-leucine [periplasm] | several | - | - | -
LEUt2rpp: L-leucine reversible transport via proton symport, periplasmatic | H+ [periplasm] + L-leucine [periplasm] <-> H+ [cytosol] + L-leucine [cytosol] | several | - | - | -
LEUt4pp: Transport of L-Leucine via Sodium Symport, periplasmatic | L-leucine [periplasm] + Sodium [periplasm] -> L-leucine [cytosol] + Sodium [cytosol] | several | - | - | -
LYS_Ltex: L-lysine diffusion extracellular to periplasm | L-lysine [extracellular space] <-> L-lysine [periplasm] | several | - | - | -
LYSt3pp: L-lysine transport out via proton antiport (cytoplasm to extracellular), periplasmatic | H+ [periplasm] + L-lysine [cytosol] -> H+ [cytosol] + L-lysine [periplasm] | several | - | - | -
MAL_Ltex: (S)-malate(2-) diffusion extracellular to periplasm | L-malate [extracellular space] <-> L-malate [periplasm] | several | - | - | -
MALt2_2pp: Malate transport via proton symport (2 H), periplasmatic | 2 H+ [periplasm] + L-malate [periplasm] -> 2 H+ [cytosol] + L-malate [cytosol] | several | - | - | -
MALt2rpp: L-malate reversible transport via proton symport, periplasmatic | H+ [periplasm] + L-malate [periplasm] <-> H+ [cytosol] + L-malate [cytosol] | several | - | - | -
MEOHtex: methanol diffusion extracellular to periplasm | methanol [extracellular space] <-> methanol [periplasm] | several | - | - | -
MEOHt2pp: Methanol Diffusion, periplasmatic | methanol [periplasm] <-> methanol [cytosol] | several | - | - | -
METALAtex: L-methionyl-L-alanine diffusion extracellular to periplasm | L-methionyl-L-alanine [extracellular space] <-> L-methionyl-L-alanine [periplasm] | several | - | - | -
METALAabcpp: L-methionyl-L-alanine transport via ABC system, periplasmatic | ATP [cytosol] + H2O [cytosol] + L-methionyl-L-alanine [periplasm] -> ADP [cytosol] + H+ [cytosol] + L-methionyl-L-alanine [cytosol] + phosphate [cytosol] | several | - | - | -
METSOX_R_Ltex: L-methionine-R-sulfoxide diffusion extracellular to periplasm | L-methionine-R-sulfoxide [extracellular space] <-> L-methionine-R-sulfoxide [periplasm] | several | - | - | -
METSOX2abcpp: L-methionine R-oxide transport via ABC system, periplasmatic | ATP [cytosol] + H2O [cytosol] + L-methionine-R-sulfoxide [periplasm] -> ADP [cytosol] + H+ [cytosol] + L-methionine-R-sulfoxide [cytosol] + phosphate [cytosol] | several | - | - | -
METSOX_S_Ltex: L-Methionine Sulfoxide diffusion extracellular to periplasm | L-Methionine Sulfoxide [extracellular space] <-> L-Methionine Sulfoxide [periplasm] | several | - | - | -
METSOX1abcpp: L-methionine S-oxide transport via ABC system, periplasmatic | ATP [cytosol] + H2O [cytosol] + L-Methionine Sulfoxide [periplasm] -> ADP [cytosol] + H+ [cytosol] + L-Methionine Sulfoxide [cytosol] + phosphate [cytosol] | several | - | - | -
MET_Dtex: D-Methionine diffusion extracellular to periplasm | D-Methionine [extracellular space] <-> D-Methionine [periplasm] | several | - | - | -
METDabcpp: D-methionine transport via ABC system, periplasmatic | ATP [cytosol] + H2O [cytosol] + D-Methionine [periplasm] -> ADP [cytosol] + H+ [cytosol] + D-Methionine [cytosol] + phosphate [cytosol] | several | - | - | -
MET_Ltex: L-methionine diffusion extracellular to periplasm | L-methionine [extracellular space] <-> L-methionine [periplasm] | several | - | - | -
METabcpp: L-methionine transport via ABC system, periplasmatic | ATP [cytosol] + H2O [cytosol] + L-methionine [periplasm] -> ADP [cytosol] + H+ [cytosol] + L-methionine [cytosol] + phosphate [cytosol] | several | - | - | -
MG2tex: magnesium diffusion extracellular to periplasm | magnesium [extracellular space] <-> magnesium [periplasm] | several | - | - | -
MG2abcpp: magnesium transport via ABC system, periplasmatic | ATP [cytosol] + H2O [cytosol] + magnesium [periplasm] -> ADP [cytosol] + H+ [cytosol] + magnesium [cytosol] + phosphate [cytosol] | several | - | - | -
MGt5pp: magnesium transport in/out via permease (no H+), periplasmatic | magnesium [cytosol] <-> magnesium [periplasm] | several | - | - | -
MK8tpp: Menaquinone Secretion/ Uptake (Menaquinone 8), periplasmatic | Menaquinone 8 [cytosol] <-> Menaquinone 8 [periplasm] | several | - | - | -
MQN8tex: Menaquinone 8 diffusion extracellular to periplasm | Menaquinone 8 [extracellular space] <-> Menaquinone 8 [periplasm] | several | - | - | -
MN2tex: Mn2+ diffusion extracellular to periplasm | Mn2+ [extracellular space] <-> Mn2+ [periplasm] | several | - | - | -
MNt2pp: manganese transport in via proton symport, periplasmatic | H+ [periplasm] + Mn2+ [periplasm] -> H+ [cytosol] + Mn2+ [cytosol] | several | - | - | -
MOPStex: 3-(n-Morpholino)Propanesulfonic Acid diffusion extracellular to periplasm | 3-(n-Morpholino)Propanesulfonic Acid [extracellular space] <-> 3-(n-Morpholino)Propanesulfonic Acid [periplasm] | several | - | - | -
MOPSabcpp: MOPS transport via ABC system, periplasmatic | ATP [cytosol] + H2O [cytosol] + 3-(n-Morpholino)Propanesulfonic Acid [periplasm] -> ADP [cytosol] + H+ [cytosol] + 3-(n-Morpholino)Propanesulfonic Acid [cytosol] + phosphate [cytosol] | several | - | - | -
MSO3tex: methanesulfonate diffusion extracellular to periplasm | methanesulfonate [extracellular space] <-> methanesulfonate [periplasm] | several | - | - | -
MSO3abcpp: methanesulfonate transport via ABC system (periplasm), periplasmatic | ATP [cytosol] + H2O [cytosol] + methanesulfonate [periplasm] -> ADP [cytosol] + H+ [cytosol] + methanesulfonate [cytosol] + phosphate [cytosol] | several | - | - | -
NA1tex: Sodium diffusion extracellular to periplasm | Sodium [extracellular space] <-> Sodium [periplasm] | several | - | - | -
NACtex: Nicotinate diffusion extracellular to periplasm | Nicotinate [extracellular space] <-> Nicotinate [periplasm] | several | - | - | -
NACUPpp: Uptake of Nicotinic Acid , periplasmatic | Nicotinate [periplasm] -> Nicotinate [cytosol] | several | - | - | -
NCHLPHNCLtex: Nitrosochloramphenicol diffusion extracellular to periplasm | Nitrosochloramphenicol [extracellular space] <-> Nitrosochloramphenicol [periplasm] | several | - | - | -
tNCAPpp: Nitrosochloramphenicol transport, reversible, hypothetical reaction, periplasmatic | Nitrosochloramphenicol [periplasm] <-> Nitrosochloramphenicol [cytosol] | several | - | - | -
NH4tbpp: Transport of Ammonium ion, periplasmatic | Ammonium [periplasm] <-> Ammonium [cytosol] | several | - | - | -
NH4tex: Ammonium diffusion extracellular to periplasm | Ammonium [extracellular space] <-> Ammonium [periplasm] | several | - | - | -
NO2tex: Nitrite diffusion extracellular to periplasm | Nitrite [extracellular space] <-> Nitrite [periplasm] | several | - | - | -
NO3tex: Nitrate diffusion extracellular to periplasm | Nitrate [extracellular space] <-> Nitrate [periplasm] | several | - | - | -
NO3abcpp: nitrate transport via ABC system, periplasmatic | ATP [cytosol] + H2O [cytosol] + Nitrate [periplasm] -> ADP [cytosol] + H+ [cytosol] + Nitrate [cytosol] + phosphate [cytosol] | several | 3.6.3.26 | - | -
NO3t2pp: nitrate transport in via proton symport, periplasmatic | H+ [periplasm] + Nitrate [periplasm] -> H+ [cytosol] + Nitrate [cytosol] | several | - | - | -
NZPtex: Nitrazepam, Benzalin, Neozepam diffusion extracellular to periplasm | Nitrazepam, Benzalin, Neozepam [extracellular space] <-> Nitrazepam, Benzalin, Neozepam [periplasm] | several | - | - | -
tNZPpp: Nitrazepam transport, reversible, hypothetical reaction, periplasmatic | Nitrazepam, Benzalin, Neozepam [periplasm] <-> Nitrazepam, Benzalin, Neozepam [cytosol] | several | - | - | -
O2t5ipp: O2 transport in via diffusion, periplasmatic | O2 [periplasm] -> O2 [cytosol] | several | - | - | -
O2tex: O2 diffusion extracellular to periplasm | O2 [extracellular space] <-> O2 [periplasm] | several | - | - | -
OCDCAtex: octadecanoate (n-C18:0) diffusion extracellular to periplasm | octadecanoate (n-C18:0) [extracellular space] <-> octadecanoate (n-C18:0) [periplasm] | several | - | - | -
OCDCAt2pp: Octadecanoate transport via proton symport, periplasmatic | H+ [periplasm] + octadecanoate (n-C18:0) [periplasm] -> H+ [cytosol] + octadecanoate (n-C18:0) [cytosol] | several | - | - | -
OXAtepp: Oxalate secretion by diffusion, periplasmatic | oxalate(2-) [cytosol] -> oxalate(2-) [periplasm] | several | - | - | -
OXAtex: oxalate(2-) diffusion extracellular to periplasm | oxalate(2-) [extracellular space] <-> oxalate(2-) [periplasm] | several | - | - | -
PACtex: phenylacetate diffusion extracellular to periplasm | phenylacetate [extracellular space] <-> phenylacetate [periplasm] | several | - | - | -
PACt2rpp: phenylacetate transport in via proton symporter, periplasmatic | H+ [periplasm] + phenylacetate [periplasm] <-> H+ [cytosol] + phenylacetate [cytosol] | several | - | - | -
PBtex: Lead diffusion extracellular to periplasm | Lead [extracellular space] <-> Lead [periplasm] | several | - | - | -
PBtpp: Lead (Pb+2) ABC transporter, periplasmatic | ATP [cytosol] + H2O [cytosol] + Lead [cytosol] -> ADP [cytosol] + H+ [cytosol] + Lead [periplasm] + phosphate [cytosol] | several | - | - | -
PHEMEtex: Protoheme diffusion extracellular to periplasm | Protoheme [extracellular space] <-> Protoheme [periplasm] | several | - | - | -
HEMEtipp: Heme transport via ABC system, periplasmatic | ATP [cytosol] + H2O [cytosol] + Protoheme [periplasm] -> ADP [cytosol] + H+ [cytosol] + Protoheme [cytosol] + phosphate [cytosol] | several | - | - | -
PHE_Ltex: L-phenylalanine diffusion extracellular to periplasm | L-phenylalanine [extracellular space] <-> L-phenylalanine [periplasm] | several | - | - | -
PHEt2pp: L-phenylalanine transport via proton symport, periplasmatic | H+ [periplasm] + L-phenylalanine [periplasm] -> H+ [cytosol] + L-phenylalanine [cytosol] | several | - | - | -
PHEtecpp: Transport of L-Phenylalanine  via Diffusion, periplasmatic | L-phenylalanine [periplasm] <-> L-phenylalanine [cytosol] | several | - | - | -
PHPYRtex: keto-phenylpyruvate diffusion extracellular to periplasm | keto-phenylpyruvate [extracellular space] <-> keto-phenylpyruvate [periplasm] | several | - | - | -
PHPYRt2rpp: Phenylpyruvate transport in via proton symport reversible, periplasmatic | H+ [periplasm] + keto-phenylpyruvate [periplasm] <-> H+ [cytosol] + keto-phenylpyruvate [cytosol] | several | - | - | -
PIMEtex: Pimelate diffusion extracellular to periplasm | Pimelate [extracellular space] <-> Pimelate [periplasm] | several | - | - | -
PIMEtrpp: pimelate transport via diffusion, reversible, periplasmatic | Pimelate [periplasm] <-> Pimelate [cytosol] | several | - | - | -
PIabcpp: phosphate transport via ABC system, periplasmatic | ATP [cytosol] + H2O [cytosol] + phosphate [periplasm] -> ADP [cytosol] + H+ [cytosol] + 2 phosphate [cytosol] | several | - | - | -
PIt6bipp: PIt6b irreversible, periplasmatic | H+ [periplasm] + phosphate [periplasm] -> H+ [cytosol] + phosphate [cytosol] | several | - | - | -
PIt7irpp: PIt7ir, periplasmatic | 3 Sodium [periplasm] + phosphate [periplasm] -> 3 Sodium [cytosol] + phosphate [cytosol] | several | - | - | -
PItex: hydrogenphosphate diffusion extracellular to periplasm | phosphate [extracellular space] <-> phosphate [periplasm] | several | - | - | -
PNTO_Rtex: (R)-Pantothenate diffusion extracellular to periplasm | (R)-Pantothenate [extracellular space] <-> (R)-Pantothenate [periplasm] | several | - | - | -
PNTOt4pp: Pantothenate sodium symporter, periplasmatic | Sodium [periplasm] + (R)-Pantothenate [periplasm] -> Sodium [cytosol] + (R)-Pantothenate [cytosol] | several | - | - | -
PPIt2epp: Diphosphate export via proton symport, periplasmatic | H+ [cytosol] + Diphosphate [cytosol] -> H+ [periplasm] + Diphosphate [periplasm] | several | - | - | -
PPItex: Diphosphate diffusion extracellular to periplasm | Diphosphate [extracellular space] <-> Diphosphate [periplasm] | several | - | - | -
PRO_Ltex: L-proline diffusion extracellular to periplasm | L-proline [extracellular space] <-> L-proline [periplasm] | several | - | - | -
PROPAT4tepp: Transport of Proline via Pat4, periplasmatic | L-proline [periplasm] <-> L-proline [cytosol] | several | - | - | -
PROabcpp: L-proline transport via ABC system, periplasmatic | ATP [cytosol] + H2O [cytosol] + L-proline [periplasm] -> ADP [cytosol] + H+ [cytosol] + phosphate [cytosol] + L-proline [cytosol] | several | - | - | -
PROt2pp: L proline transport in via proton symport, periplasmatic | H+ [periplasm] + L-proline [periplasm] -> H+ [cytosol] + L-proline [cytosol] | several | - | - | -
PROt4pp: Na+/Proline-L Symporter, periplasmatic | Sodium [periplasm] + L-proline [periplasm] -> Sodium [cytosol] + L-proline [cytosol] | several | - | - | -
RIBFLVtex: Riboflavin diffusion extracellular to periplasm | Riboflavin [extracellular space] <-> Riboflavin [periplasm] | several | - | - | -
RIBFLVt2rpp: riboflavin transport in via proton symport reversible, periplasmatic | H+ [periplasm] + Riboflavin [periplasm] <-> H+ [cytosol] + Riboflavin [cytosol] | several | - | - | -
SER_Dtex: D-serine diffusion extracellular to periplasm | D-serine [extracellular space] <-> D-serine [periplasm] | several | - | - | -
DSERt2rpp: d_Serine transport via proton symport, periplasmatic | H+ [periplasm] + D-serine [periplasm] <-> H+ [cytosol] + D-serine [cytosol] | several | - | - | -
SER_Ltex: L-serine diffusion extracellular to periplasm | L-serine [extracellular space] <-> L-serine [periplasm] | several | - | - | -
SERt2rpp: L-serine reversible transport via proton symport, periplasmatic | H+ [periplasm] + L-serine [periplasm] <-> H+ [cytosol] + L-serine [cytosol] | several | - | - | -
SO4tex: sulfate diffusion extracellular to periplasm | sulfate [extracellular space] <-> sulfate [periplasm] | several | - | - | -
SULabcpp: sulfate transport via ABC system, periplasmatic | ATP [cytosol] + H2O [cytosol] + sulfate [periplasm] -> ADP [cytosol] + H+ [cytosol] + phosphate [cytosol] + sulfate [cytosol] | several | 3.6.3.25 | - | -
SPMDtex: Spermidine diffusion extracellular to periplasm | Spermidine [extracellular space] <-> Spermidine [periplasm] | several | - | - | -
SPMDabcpp: spermidine transport via ABC system, periplasmatic | ATP [cytosol] + H2O [cytosol] + Spermidine [periplasm] -> ADP [cytosol] + H+ [cytosol] + phosphate [cytosol] + Spermidine [cytosol] | several | 3.6.3.31 | - | -
SUCCtex: Succinate diffusion extracellular to periplasm | Succinate [extracellular space] <-> Succinate [periplasm] | several | - | - | -
SUCCt2_2pp: succinate transport via proton symport (2 H), periplasmatic | 2 H+ [periplasm] + Succinate [periplasm] -> 2 H+ [cytosol] + Succinate [cytosol] | several | - | - | -
SUCCtpp: Succinate transport via diffusion, periplasmatic | Succinate [cytosol] <-> Succinate [periplasm] | several | - | - | -
SULFACtex: sulfoacetate diffusion extracellular to periplasm | sulfoacetate [extracellular space] <-> sulfoacetate [periplasm] | several | - | - | -
SULFACabcpp: sulfoacetate transport via ABC system, periplasmatic | ATP [cytosol] + H2O [cytosol] + sulfoacetate [periplasm] -> ADP [cytosol] + H+ [cytosol] + phosphate [cytosol] + sulfoacetate [cytosol] | several | - | - | -
TAURtex: Taurine diffusion extracellular to periplasm | Taurine [extracellular space] <-> Taurine [periplasm] | several | - | - | -
TAURabcpp: taurine transport via ABC system, periplasmatic | ATP [cytosol] + H2O [cytosol] + Taurine [periplasm] -> ADP [cytosol] + H+ [cytosol] + phosphate [cytosol] + Taurine [cytosol] | several | 3.6.3.36 | - | -
THMtex: Thiamin diffusion extracellular to periplasm | Thiamin [extracellular space] <-> Thiamin [periplasm] | several | - | - | -
THMt3pp: Thiamine Transport in via Proton Antiport, periplasmatic | H+ [cytosol] + Thiamin [periplasm] <-> H+ [periplasm] + Thiamin [cytosol] | several | - | - | -
TRP_Ltex: L-tryptophan diffusion extracellular to periplasm | L-tryptophan [extracellular space] <-> L-tryptophan [periplasm] | several | - | - | -
TRPt2rpp: L-tryptophan reversible transport via proton symport, periplasmatic | H+ [periplasm] + L-tryptophan [periplasm] <-> H+ [cytosol] + L-tryptophan [cytosol] | several | - | - | -
TSULtex: thiosulfate(2-) diffusion extracellular to periplasm | thiosulfate(2-) [extracellular space] <-> thiosulfate(2-) [periplasm] | several | - | - | -
TSULabcpp: thiosulfate transport via ABC system, periplasmatic | ATP [cytosol] + H2O [cytosol] + thiosulfate(2-) [periplasm] -> ADP [cytosol] + H+ [cytosol] + phosphate [cytosol] + thiosulfate(2-) [cytosol] | several | 3.6.3.25 | - | -
TTDCAtex: tetradecanoate (n-C14:0) diffusion extracellular to periplasm | tetradecanoate (n-C14:0) [extracellular space] <-> tetradecanoate (n-C14:0) [periplasm] | several | - | - | -
TTDCAt2pp: Tetradecanoate transport via proton symport, periplasmatic | H+ [periplasm] + tetradecanoate (n-C14:0) [periplasm] -> H+ [cytosol] + tetradecanoate (n-C14:0) [cytosol] | several | - | - | -
TYR_Ltex: L-tyrosine diffusion extracellular to periplasm | L-tyrosine [extracellular space] <-> L-tyrosine [periplasm] | several | - | - | -
TYRt2rpp: L-tyrosine reversible transport via proton symport, periplasmatic | H+ [periplasm] + L-tyrosine [periplasm] <-> H+ [cytosol] + L-tyrosine [cytosol] | several | - | - | -
URAtex: uracil diffusion extracellular to periplasm | uracil [extracellular space] <-> uracil [periplasm] | several | - | - | -
URAt2pp: uracil transport in via proton symport, periplasmatic | H+ [periplasm] + uracil [periplasm] -> H+ [cytosol] + uracil [cytosol] | several | - | - | -
VAL_Ltex: L-valine diffusion extracellular to periplasm | L-valine [extracellular space] <-> L-valine [periplasm] | several | - | - | -
VALt2rpp: L-valine reversible transport via proton symport, periplasmatic | H+ [periplasm] + L-valine [periplasm] <-> H+ [cytosol] + L-valine [cytosol] | several | - | - | -
VALt4pp: L-Valine Transport in via Sodium Symport, periplasmatic | Sodium [periplasm] + L-valine [periplasm] -> Sodium [cytosol] + L-valine [cytosol] | several | - | - | -
XANtex: Xanthine diffusion extracellular to periplasm | Xanthine [extracellular space] <-> Xanthine [periplasm] | several | - | - | -
XANt2pp: xanthine transport in via proton symport, periplasmatic | H+ [periplasm] + Xanthine [periplasm] -> H+ [cytosol] + Xanthine [cytosol] | several | - | - | -